Path2Models BMID000000141302: Ascorbate and aldarate metabolism
Organism: Corynebacterium variabile (strain DSM 44702 / JCM 12073 / NCIMB 30131)
1 reaction and 3 genes.
The model assigns no subsystems; reactions are grouped by the KEGG pathway of their KEGG reaction, so a group may be only a fragment of its pathway. Arrows are two-way because the pipeline did not curate directions.

reaction | equation | compartment | EC | gene rule | PMID
UDP-glucose:NAD+ 6-oxidoreductase | H2O + UDP-D-glucose(2-) + 2 NAD(+) <=> 3 H(+) + 2 NADH(2-) + UDP-alpha-D-glucuronate(3-) | intracellular | 1.1.1.22 | CVAR_0324 or MetaCyc_GHOU_338_MONOMER or MetaCyc_GHOU_2503_MONOMER | -